One subsystem of Phenylobacterium-zucineum (paromita98/RECONSTRUCTION-OF-GENOME-SCALE-METABOLIC-MODEL), a genome-scale metabolic model of Phenylobacterium zucineum: 15 reactions and 1 gene.

- H2O + CELB => 2 beta-D-Glucose in the cytosol. cellobiose glucohydrolase (EC 3.2.1.21), encoded by NC_011144_1_3347419_3345638.
- H2O + CELB => 2 D-Glucose in the cytosol. cellobiose glucohydrolase (EC 3.2.1.21), encoded by NC_011144_1_3347419_3345638.
- H2O + alpha-Methyl-D-glucoside <=> D-Glucose + Methanol in the cytosol. beta-glucosidase (methyl-alpha-D-glucoside) (EC 3.2.1.21), encoded by NC_011144_1_3347419_3345638.
- H2O + beta-Methylglucoside <=> D-Glucose + Methanol in the cytosol. beta-glucosidase (EC 3.2.1.21), encoded by NC_011144_1_3347419_3345638.
- H2O + beta-D-Glucosyl-2-coumarinate => D-Glucose + 2-Coumarinate in the cytosol. beta-D-Glucosyl-2-coumarinate glucohydrolase (EC 3.2.1.21), encoded by NC_011144_1_3347419_3345638.
- H2O + D-Glucoside => D-Glucose + ROH in the cytosol. D-Glucoside glucohydrolase (EC 3.2.1.21), encoded by NC_011144_1_3347419_3345638.
- H2O + Cyanoglycoside => D-Glucose + Cyanohydrin in the cytosol. Cyanoglycoside glucohydrolase (EC 3.2.1.21), encoded by NC_011144_1_3347419_3345638. KEGG R04949; MetaNetX MNXR109242.
- H2O + beta-Cellobiose => 2 beta-D-Glucose in the cytosol. cellobiose glucohydrolase (EC 3.2.1.21), encoded by NC_011144_1_3347419_3345638.
- H2O + alpha-Cellobiose => 2 ALPHA-D-GLUCOSE in the cytosol. cellobiose glucohydrolase (EC 3.2.1.21), encoded by NC_011144_1_3347419_3345638.
- H2O + Cyanoglycoside => beta-D-Glucose + Cyanohydrin in the cytosol. Cyanoglycoside glucohydrolase (EC 3.2.1.21), encoded by NC_011144_1_3347419_3345638.
- H2O + Cyanoglycoside => Cyanohydrin + ALPHA-D-GLUCOSE in the cytosol. Cyanoglycoside glucohydrolase (EC 3.2.1.21), encoded by NC_011144_1_3347419_3345638.
- H2O + beta-D-Glucosyl-2-coumarinate => beta-D-Glucose + 2-Coumarinate in the cytosol. beta-D-Glucosyl-2-coumarinate glucohydrolase (EC 3.2.1.21), encoded by NC_011144_1_3347419_3345638.
- H2O + beta-D-Glucosyl-2-coumarinate => 2-Coumarinate + ALPHA-D-GLUCOSE in the cytosol. beta-D-Glucosyl-2-coumarinate glucohydrolase (EC 3.2.1.21), encoded by NC_011144_1_3347419_3345638.
- H2O + Cellulose => beta-D-Glucose in the cytosol. 1,4-beta-D-Glucan glucohydrolase (EC 3.2.1.21), encoded by NC_011144_1_3347419_3345638.
- 499 H2O + Cellulose-e0 => 500 D-Glucose in the extracellular space. Extracellular cellulose degradation (EC 3.2.1.21), encoded by NC_011144_1_3347419_3345638.

Subsystem: cellulose degradation II (fungi)